# Metabolic pathways - Culex pipiens pallens (northern house mosquito) (part 7 of 9)
KEGG pathway cpii01100
Organism: Culex pipiens pallens (northern house mosquito) (Eukaryotes > Animals > Insects > Diptera)
Projected from a reference pathway through KEGG orthologs, so not all of it need apply to this organism.

Further reactions:
  (GlcN)1 (Ino(acyl)-P)1 (Man)3 (EtN)1 (P)1 <=> (GlcN)1 (Ino(acyl)-P)1 (Man)4 (EtN)1 (P)1. Dolichyl phosphate D-mannose + G00149 <=> Dolichyl phosphate + G00140 (R07129, EC 2.4.1.-). Catalysed by GPI mannosyltransferase 4: PIG-Z (120428784).
  (GlcN)1 (Ino(acyl)-P)1 (Man)4 (EtN)1 (P)1 <=> (GlcN)1 (Ino(acyl)-P)1 (Man)4 (EtN)2 (P)2. Phosphatidylethanolamine + G00140 <=> 1,2-Diacyl-sn-glycerol + G00141 (R05923, EC 2.7.-.-). Catalysed by GPI ethanolamine phosphate transferase 2/3 subunit F: PIG-F; GPI ethanolamine phosphate transferase 3 subunit O: PIG-O.
  (GlcN)1 (Ino(acyl)-P)1 (Man)4 (EtN)2 (P)2 <=> (GlcN)1 (Ino(acyl)-P)1 (Man)4 (EtN)3 (P)3. Phosphatidylethanolamine + G00141 <=> 1,2-Diacyl-sn-glycerol + G00151 (R05924, EC 2.7.-.-). Catalysed by GPI ethanolamine phosphate transferase 2/3 subunit F: PIG-F; ethanolamine phosphate transferase 2 subunit G: PIG-G.
  2-Polyprenyl-6-methoxyphenol <=> 2-Polyprenyl-6-methoxy-1,4-benzoquinone. 2-Polyprenyl-6-methoxyphenol + Oxygen <=> 2-Polyprenyl-6-methoxy-1,4-benzoquinone + H2O (R08773, EC 1.14.13.-). Catalysed by 4-hydroxy-3-polyprenylbenzoate 5-hydroxylase / 2-methoxy-6-polyprenylphenol 4-hydroxylase: Coq6.
  2-Polyprenyl-6-methoxy-1,4-benzoquinone <=> 2-Polyprenyl-3-methyl-6-methoxy-1,4-benzoquinone. 2-Polyprenyl-6-methoxy-1,4-benzoquinone + S-Adenosyl-L-methionine <=> 2-Polyprenyl-3-methyl-6-methoxy-1,4-benzoquinone + S-Adenosyl-L-homocysteine (R08774). Catalysed by 2-methoxy-6-polyprenyl-1,4-benzoquinol methylase: Coq5.
  2-Polyprenyl-3-methyl-6-methoxy-1,4-benzoquinone <=> 2-Polyprenyl-3-methyl-5-hydroxy-6-methoxy-1,4-benzoquinone. 2-Polyprenyl-3-methyl-6-methoxy-1,4-benzoquinone + Reduced acceptor + Oxygen <=> 2-Polyprenyl-3-methyl-5-hydroxy-6-methoxy-1,4-benzoquinone + Acceptor + H2O (R08775, EC 1.14.13.-). Catalysed by 3-demethoxyubiquinol 3-hydroxylase: Coq7.
  L-Homocysteine <=> L-Methionine. S-Methyl-L-methionine + L-Homocysteine <=> 2 L-Methionine (R11063, EC 2.1.1.10). Catalysed by homocysteine S-methyltransferase: 120426950.
  Sucrose <=> D-Glucose + D-Fructose. Sucrose + H2O <=> D-Fructose + D-Glucose (R00801, EC 3.2.1.20). Catalysed by alpha-glucosidase: 120416815, 120416905, 120417054, 120419082, 120422199, 120422200, 120422211, 120427140, 120427141, 120427143; lysosomal alpha-glucosidase: 120432378.
  alpha,alpha-Trehalose <=> D-Glucose. alpha,alpha-Trehalose + H2O <=> 2 D-Glucose (R00010, EC 3.2.1.28). Catalysed by alpha,alpha-trehalase: 120418459.
  UDP-glucose <=> alpha,alpha'-Trehalose 6-phosphate. UDP-glucose + alpha-D-Glucose 6-phosphate <=> UDP + alpha,alpha'-Trehalose 6-phosphate (R02737, EC 2.4.1.15). Catalysed by trehalose 6-phosphate synthase/phosphatase: Tps1 (120419461).
  alpha,alpha'-Trehalose 6-phosphate <=> alpha,alpha-Trehalose. alpha,alpha'-Trehalose 6-phosphate + H2O <=> alpha,alpha-Trehalose + Orthophosphate (R02778, EC 3.1.3.12). Catalysed by trehalose 6-phosphate phosphatase: 120419462; trehalose 6-phosphate synthase/phosphatase: Tps1.
  UDP-glucuronate <=> D-Glucuronate. UDP-glucuronate + H2O <=> UDP + D-Glucuronate (R08615, EC 2.4.1.17). Catalysed by glucuronosyltransferase: 120412652, 120412654, 120414490, 120415707, 120419729, 120420762, 120420795, 120421399, 120421900, 120421901, 120421902, 120422593, 120422626, 120423373, 120424426, 120424428, 120425576, 120425967, 120427935, 120431760.
  D-Glucuronolactone <=> D-Glucarate. D-Glucuronolactone + NAD+ + 2 H2O <=> D-Glucarate + NADH + H+ (R02957, EC 1.2.1.3). Catalysed by aldehyde dehydrogenase (NAD+): Aldh-III, 120418640, 120427860, Aldh; aldehyde dehydrogenase family 7 member A1: Aldh7A1.
  L-Arabitol <=> L-Arabinose. L-Arabitol + NAD+ <=> L-Arabinose + NADH + H+ (R01758, EC 1.1.1.21). Catalysed by aldehyde reductase: 120419472, 120427684, 120428922, 120428923, 120428924, 120428925, 120428926, 120428927, 120431321.
  L-Arabitol <=> L-Arabinose. L-Arabitol + NADP+ <=> L-Arabinose + NADPH + H+ (R01759, EC 1.1.1.21). Catalysed by aldehyde reductase: 120419472, 120427684, 120428922, 120428923, 120428924, 120428925, 120428926, 120428927, 120431321.
  (GlcNAc)3 (Man)3 (Asn)1 <=> (GlcNAc)3 (LFuc)1 (Man)3 (Asn)1. GDP-L-fucose + G00014 <=> GDP + G10770 (R09319, EC 2.4.1.68). Catalysed by glycoprotein 6-alpha-L-fucosyltransferase: FucT6.
  (Gal)1 (GlcNAc)3 (LFuc)1 (Man)3 (Asn)1 <=> (Gal)1 (GlcNAc)2 (LFuc)1 (Man)3 (Asn)1. G13057 + H2O <=> N-Acetyl-D-glucosamine + G13058 (R09323, EC 3.2.1.52). Catalysed by hexosaminidase: 120419230.
  (Gal)1 (GlcNAc)2 (LFuc)1 (Man)3 (Asn)1 <=> (Gal)1 (GlcNAc)2 (LFuc)2 (Man)3 (Asn)1. GDP-L-fucose + G13058 <=> GDP + G13059 (R09324, EC 2.4.1.-). Catalysed by alpha-1,3-fucosyltransferase: 120432229, 120432251, 120432258.
  (GlcNAc)3 (LFuc)1 (Man)3 (Asn)1 <=> (GlcNAc)3 (LFuc)2 (Man)3. GDP-L-fucose + G10770 <=> GDP + G05477 (R11318, EC 2.4.1.214). Catalysed by glycoprotein 3-alpha-L-fucosyltransferase: FucTA (120423217).
  (GlcNAc)3 (LFuc)2 (Man)3 <=> (GlcNAc)2 (LFuc)2 (Man)3 (Asn)1. G05477 + H2O <=> G10920 + N-Acetyl-D-glucosamine (R11317, EC 3.2.1.52). Catalysed by beta-hexosaminidase Fdl: 120426802.
  (GlcNAc)4 (Man)3 (Xyl)1 (Asn)1 <=> (GlcNAc)4 (LFuc)1 (Man)3 (Xyl)1 (Asn)1. GDP-L-fucose + G00179 <=> GDP + G13056 (R09318, EC 2.4.1.214). Catalysed by glycoprotein 3-alpha-L-fucosyltransferase: FucTA.
  Indole-3-acetaldehyde <=> Indole-3-acetate. Indole-3-acetaldehyde + NAD+ + H2O <=> Indole-3-acetate + NADH + H+ (R02678, EC 1.2.1.3). Catalysed by aldehyde dehydrogenase (NAD+): Aldh-III, 120418640, 120427860, Aldh; aldehyde dehydrogenase family 7 member A1: Aldh7A1.
  3,4-Dihydroxy-L-phenylalanine <=> 3,4-Dihydroxyphenylacetaldehyde. 3,4-Dihydroxy-L-phenylalanine + Oxygen + H2O <=> 3,4-Dihydroxyphenylacetaldehyde + CO2 + Ammonia + Hydrogen peroxide (R11916, EC 4.1.1.107). Catalysed by 3,4-dihydroxyphenylacetaldehyde synthase: 120415581.
  3,4-Dihydroxyphenylacetaldehyde <=> 3,4-Dihydroxyphenylacetate. 3,4-Dihydroxyphenylacetaldehyde + NAD+ + H2O <=> 3,4-Dihydroxyphenylacetate + NADH + H+ (R03300, EC 1.2.1.5). Catalysed by aldehyde dehydrogenase (NAD(P)+): 120417471.
  3,4-Dihydroxyphenylacetaldehyde <=> 3,4-Dihydroxyphenylacetate. 3,4-Dihydroxyphenylacetaldehyde + NADP+ + H2O <=> 3,4-Dihydroxyphenylacetate + NADPH + H+ (R03302, EC 1.2.1.5). Catalysed by aldehyde dehydrogenase (NAD(P)+): 120417471.
  Formylanthranilate <=> Anthranilate. Formylanthranilate + H2O <=> Formate + Anthranilate (R00988, EC 3.5.1.9). Catalysed by arylformamidase: 120423390.
  L-Kynurenine <=> 4-(2-Aminophenyl)-2,4-dioxobutanoate. L-Kynurenine + 2-Oxoglutarate <=> 4-(2-Aminophenyl)-2,4-dioxobutanoate + L-Glutamate (R01956, EC 2.6.1.7). Catalysed by kynurenine---oxoglutarate transaminase / cysteine-S-conjugate beta-lyase / glutamine---phenylpyruvate transaminase: 120423163, 120429727.
  3-Hydroxyanthranilate <=> Cinnavalininate. 2 3-Hydroxyanthranilate + 4 Oxygen <=> Cinnavalininate + 2 Superoxide + 2 Hydrogen peroxide + 2 H+ (R02670, EC 1.11.1.6). Catalysed by catalase: 120426138.
  Nicotinate D-ribonucleotide <=> Nicotinate. Nicotinate D-ribonucleotide + Diphosphate + ADP + Orthophosphate <=> Nicotinate + 5-Phospho-alpha-D-ribose 1-diphosphate + ATP + H2O + H+ (R01724, EC 6.3.4.21). Catalysed by nicotinate phosphoribosyltransferase: Naprt (120420574).
  Nicotinate D-ribonucleotide <=> Nicotinate D-ribonucleoside. Nicotinate D-ribonucleotide + H2O <=> Nicotinate D-ribonucleoside + Orthophosphate (R03346, EC 3.1.3.5). Catalysed by 5'-nucleotidase: Nt5b, 120419498; 5'-nucleotidase: 120427917.
  Nicotinate D-ribonucleoside <=> Nicotinate. Nicotinate D-ribonucleoside + Orthophosphate <=> Nicotinate + alpha-D-Ribose 1-phosphate + H+ (R02295, EC 2.4.2.1). Catalysed by purine-nucleoside phosphorylase: 120416539.
  Nicotinate D-ribonucleotide <=> Nicotinate D-ribonucleoside. Nicotinate D-ribonucleotide + ADP <=> Nicotinate D-ribonucleoside + ATP (R03347, EC 2.7.1.173). Catalysed by nicotinamide/nicotinate riboside kinase: 120425134.
  NAD+ <=> Nicotinamide. NAD+ + H2O <=> Nicotinamide + ADP-ribose (R00102, EC 3.2.2.6). Catalysed by NAD(+) hydrolase SARM1: Sarm (120416564).
  NAD+ <=> NADP+. ATP + NAD+ <=> ADP + NADP+ (R00104, EC 2.7.1.23). Catalysed by NAD+ kinase: 120415294, Nadk2 (120418482).
  NAD+ <=> Nicotinamide. NAD+ + Histone N6-acetyl-L-lysine + H2O <=> Nicotinamide + Histone-L-lysine + O-Acetyl-ADP-ribose + H+ (R10633, EC 2.3.1.286). Catalysed by NAD-dependent protein deacetylase sirtuin 2: 120429001; NAD-dependent protein deacetylase/lipoamidase sirtuin 4: Sirt4 (120425655); NAD-dependent protein deacetylase sirtuin 6: Sirt6 (120413055); NAD-dependent protein deacetylase sirtuin 7: Sirt7 (120412919).
  NAD+ <=> Nicotinamide. NAD+ + Protein N6-acetyl-L-lysine + H2O <=> Nicotinamide + Protein lysine + O-Acetyl-ADP-ribose + H+ (R10634, EC 2.3.1.286). Catalysed by NAD-dependent protein deacetylase sirtuin 2: 120429001; NAD-dependent protein deacetylase/lipoamidase sirtuin 4: Sirt4; NAD-dependent protein deacetylase sirtuin 6: Sirt6; NAD-dependent protein deacetylase sirtuin 7: Sirt7.
  NAD+ <=> NADP+. NADPH + NAD+ + H+ <=> NADP+ + NADH + H+ (R13176, EC 7.1.1.1). Catalysed by proton-translocating NAD(P)+ transhydrogenase: 120427446.
  dGDP <=> dGTP. dGTP + Pyruvate <=> dGDP + Phosphoenolpyruvate (R01858, EC 2.7.1.40). Catalysed by pyruvate kinase: 120424232.
  dGDP <=> dGMP. ATP + dGMP <=> ADP + dGDP (R02090, EC 2.7.4.8). Catalysed by guanylate kinase: 120423073.
  dCDP <=> dCMP. ATP + dCMP <=> ADP + dCDP (R01665, EC 2.7.4.14). Catalysed by UMP-CMP kinase: Dak1.
  Links Enzyme N6-(lipoyl)lysine + 4-Methyl-2-oxopentanoate and [Dihydrolipoyllysine-residue (2-methylpropanoyl)transferase] S-(3-methylbutanoyl)dihydrolipoyllysine. 4-Methyl-2-oxopentanoate + Enzyme N6-(lipoyl)lysine <=> [Dihydrolipoyllysine-residue (2-methylpropanoyl)transferase] S-(3-methylbutanoyl)dihydrolipoyllysine + CO2 (R01702, EC 1.2.4.4). Catalysed by 2-oxoisovalerate dehydrogenase E1 component subunit alpha: BckdhA; 2-oxoisovalerate dehydrogenase E1 component subunit beta: BckdhB.
  L-Arginine <=> N(omega)-Hydroxyarginine. L-Arginine + Oxygen + NADPH + H+ <=> N(omega)-Hydroxyarginine + NADP+ + H2O (R00558, EC 1.14.13.39). Catalysed by nitric-oxide synthase, brain: Nos (120432426).
  N(omega)-Hydroxyarginine <=> Nitric oxide. NADPH + 2 N(omega)-Hydroxyarginine + 2 Oxygen + H+ <=> NADP+ + 2 Nitric oxide + 2 L-Citrulline + 2 H2O (R00111, EC 1.14.13.39). Catalysed by nitric-oxide synthase, brain: Nos.
  4-Aminobutanoate <=> Homocarnosine. Homocarnosine + H2O <=> 4-Aminobutanoate + L-Histidine (R01992, EC 3.4.13.18). Catalysed by cytosolic nonspecific dipeptidase: 120419737, 120426984.
  D-Arginine <=> 5-Guanidino-2-oxopentanoate. D-Arginine + H2O + Oxygen <=> 5-Guanidino-2-oxopentanoate + Ammonia + Hydrogen peroxide (R02923, EC 1.4.3.3). Catalysed by D-amino-acid oxidase: 120423370, 120423371.
  L-Citrulline <=> L-Arginine. 2 L-Arginine + 4 Oxygen + 3 NADPH + 3 H+ <=> 2 Nitric oxide + 2 L-Citrulline + 3 NADP+ + 4 H2O (R00557, EC 1.14.13.39). Catalysed by nitric-oxide synthase, brain: Nos.
  Pyridoxal phosphate <=> Pyridoxamine phosphate. Pyridoxamine phosphate + H2O + Oxygen <=> Pyridoxal phosphate + Ammonia + Hydrogen peroxide (R00277, EC 1.4.3.5). Catalysed by pyridoxamine 5'-phosphate oxidase: 120422104.
  Pyridoxamine phosphate <=> Pyridoxamine. ATP + Pyridoxamine <=> ADP + Pyridoxamine phosphate (R02493, EC 2.7.1.35). Catalysed by pyridoxine kinase: 120413424.
  D-Gluconic acid <=> D-Glucono-1,5-lactone. D-Glucono-1,5-lactone + H2O <=> D-Gluconic acid (R01519, EC 3.1.1.17). Catalysed by gluconolactonase: 120421116, 120429900, 120429901.
  D-Glucono-1,5-lactone <=> D-Glucose. D-Glucose + Quinone <=> D-Glucono-1,5-lactone + Hydroquinone (R00305, EC 1.1.5.9). Catalysed by glucose 1-dehydrogenase (FAD, quinone): Gld (120421234), 120425938.
  Tryptamine <=> Indole-3-acetaldehyde. Tryptamine + H2O + Oxygen <=> Indole-3-acetaldehyde + Ammonia + Hydrogen peroxide (R02173, EC 1.4.3.4). Catalysed by monoamine oxidase: shps.
  Androstenedione <=> 5alpha-Androstane-3,17-dione. 5alpha-Androstane-3,17-dione + NADP+ <=> Androstenedione + NADPH + H+ (R10242, EC 1.3.1.22). Catalysed by 3-oxo-5-alpha-steroid 4-dehydrogenase 3 / polyprenol reductase: 120424174.
  Androsterone <=> Androsterone glucuronide. Androsterone + UDP-glucuronate <=> Androsterone glucuronide + UDP (R02478, EC 2.4.1.17). Catalysed by glucuronosyltransferase: 120412652, 120412654, 120414490, 120415707, 120419729, 120420762, 120420795, 120421399, 120421900, 120421901, 120421902, 120422593, 120422626, 120423373, 120424426, 120424428, 120425576, 120425967, 120427935, 120431760.
  Estrone <=> Estrone 3-sulfate. 3'-Phosphoadenylyl sulfate + Estrone <=> Adenosine 3',5'-bisphosphate + Estrone 3-sulfate (R02350, EC 2.8.2.4). Catalysed by estrone sulfotransferase: 120427894.
  Estrone <=> Estradiol-17beta. Estradiol-17beta + NAD+ <=> Estrone + NADH + H+ (R02352, EC 1.1.1.62). Catalysed by 17beta-estradiol 17-dehydrogenase / very-long-chain 3-oxoacyl-CoA reductase: 120412655, 120412656, 120412657, 120412658, 120412681, 120412695, 120415891, spidey (120416109), 120417649, 120420893, 120432159, 120432202; 17beta-estradiol 17-dehydrogenase / 3alpha(17beta)-hydroxysteroid dehydrogenase (NAD+) / 3-oxoacyl-[acyl-carrier protein] reductase alpha subunit: 120424565.
  Testosterone <=> Androstenediol. Testosterone + H+ + NADH <=> Androstenediol + NAD+ (R02499, EC 1.1.1.145, 5.3.3.1). Catalysed by 3beta-hydroxy-Delta5-steroid dehydrogenase / steroid Delta-isomerase: 120432614.
  Estriol <=> 16alpha-Hydroxyestrone. Estriol + NAD+ <=> 16alpha-Hydroxyestrone + NADH + H+ (R04681, EC 1.1.1.62). Catalysed by 17beta-estradiol 17-dehydrogenase / very-long-chain 3-oxoacyl-CoA reductase: 120412655, 120412656, 120412657, 120412658, 120412681, 120412695, 120415891, spidey, 120417649, 120420893, 120432159, 120432202; 17beta-estradiol 17-dehydrogenase / 3alpha(17beta)-hydroxysteroid dehydrogenase (NAD+) / 3-oxoacyl-[acyl-carrier protein] reductase alpha subunit: 120424565.
  Estriol <=> 16alpha-Hydroxyestrone. Estriol + NADP+ <=> 16alpha-Hydroxyestrone + NADPH + H+ (R04682, EC 1.1.1.62). Catalysed by 17beta-estradiol 17-dehydrogenase / very-long-chain 3-oxoacyl-CoA reductase: 120412655, 120412656, 120412657, 120412658, 120412681, 120412695, 120415891, spidey, 120417649, 120420893, 120432159, 120432202; 17beta-estradiol 17-dehydrogenase / 3alpha(17beta)-hydroxysteroid dehydrogenase (NAD+) / 3-oxoacyl-[acyl-carrier protein] reductase alpha subunit: 120424565.
  Estrone <=> Estradiol-17beta. Estradiol-17beta + NADP+ <=> Estrone + NADPH + H+ (R02353, EC 1.1.1.62). Catalysed by 17beta-estradiol 17-dehydrogenase / very-long-chain 3-oxoacyl-CoA reductase: 120412655, 120412656, 120412657, 120412658, 120412681, 120412695, 120415891, spidey, 120417649, 120420893, 120432159, 120432202; 17beta-estradiol 17-dehydrogenase / 3alpha(17beta)-hydroxysteroid dehydrogenase (NAD+) / 3-oxoacyl-[acyl-carrier protein] reductase alpha subunit: 120424565.
  Thymidine <=> dTMP. ATP + Thymidine <=> ADP + dTMP (R01567, EC 2.7.1.145). Catalysed by deoxynucleoside kinase: 120424947.
  Thymidine <=> dTMP. dTMP + H2O <=> Thymidine + Orthophosphate (R01569, EC 3.1.3.5, 3.1.3.89). Catalysed by 5'-nucleotidase: Nt5b, 120419498; 5'-deoxynucleotidase: 120425445; 5'-nucleotidase: 120427917.
  Biotin <=> Biotinyl-5'-AMP. ATP + Biotin <=> Diphosphate + Biotinyl-5'-AMP (R01074, EC 6.3.4.10, 6.3.4.11, 6.3.4.15, 6.3.4.9). Catalysed by biotin---protein ligase: Hcs (120422427).
  Biotinyl-5'-AMP <=> Holo-[carboxylase]. Biotinyl-5'-AMP + Apo-[carboxylase] <=> AMP + Holo-[carboxylase] (R05145, EC 6.3.4.10, 6.3.4.11, 6.3.4.15, 6.3.4.9). Catalysed by biotin---protein ligase: Hcs.
  HCO3- <=> CO2. HCO3- + H+ <=> CO2 + H2O (R10092, EC 4.2.1.1). Catalysed by carbonic anhydrase: CAH3 (120415059), CAH1 (120418286), CAH9 (120418992), 120420175, CAH7 (120420182), 120421183, 120421198, 120421203, 120422966, 120425358, CAH2 (120429619); carbonic anhydrase: CAHbeta (120413773); carbonic anhydrase 2: 120413796.
  Starch <=> Dextrin. Starch <=> Dextrin + Maltose (R02112, EC 3.2.1.1). Catalysed by alpha-amylase: 120417736, 120419665, 120419918, 120423702, 120423909, 120428681, 120429653, 120431515, 120431996, 120432076, 120432086.
  Maltodextrin <=> Maltose. Maltodextrin + H2O <=> Maltose (R11262, EC 3.2.1.1). Catalysed by alpha-amylase: 120417736, 120419665, 120419918, 120423702, 120423909, 120428681, 120429653, 120431515, 120431996, 120432076, 120432086.
  Maltose <=> D-Glucose. Maltose + H2O <=> 2 D-Glucose (R00028, EC 3.2.1.20). Catalysed by alpha-glucosidase: 120416815, 120416905, 120417054, 120419082, 120422199, 120422200, 120422211, 120427140, 120427141, 120427143; lysosomal alpha-glucosidase: 120432378.
  S-Adenosyl-L-homocysteine <=> S-Adenosyl-L-methionine. S-Adenosyl-L-methionine + Glycine <=> S-Adenosyl-L-homocysteine + Sarcosine (R00367, EC 2.1.1.20). Catalysed by glycine N-methyltransferase: 120417520.
  6-Pyruvoyltetrahydropterin <=> 6-Lactoyl-5,6,7,8-tetrahydropterin. 6-Lactoyl-5,6,7,8-tetrahydropterin + NADP+ <=> 6-Pyruvoyltetrahydropterin + NADPH + H+ (R04285, EC 1.1.1.21). Catalysed by aldehyde reductase: 120419472, 120427684, 120428922, 120428923, 120428924, 120428925, 120428926, 120428927, 120431321.
  6-Lactoyl-5,6,7,8-tetrahydropterin <=> Tetrahydrobiopterin. Tetrahydrobiopterin + NADP+ <=> 6-Lactoyl-5,6,7,8-tetrahydropterin + NADPH + H+ (R01813, EC 1.1.1.153). Catalysed by sepiapterin reductase: 120413633, 120429870.
  Tetrahydrobiopterin <=> Dihydrobiopterin. Dihydrobiopterin + NADH + H+ <=> Tetrahydrobiopterin + NAD+ (R01793, EC 1.5.1.34). Catalysed by dihydropteridine reductase: Dhpr (120417010).
  7,8-Dihydrobiopterin <=> Sepiapterin. 7,8-Dihydrobiopterin + NADP+ <=> Sepiapterin + NADPH + H+ (R02975, EC 1.1.1.153). Catalysed by sepiapterin reductase: 120413633, 120429870.
  Tetrahydrobiopterin <=> Dihydrobiopterin. Dihydrobiopterin + NADPH + H+ <=> Tetrahydrobiopterin + NADP+ (R01794, EC 1.5.1.34). Catalysed by dihydropteridine reductase: Dhpr.
  Tetrahydrobiopterin <=> 4a-Hydroxytetrahydrobiopterin. L-Phenylalanine + Tetrahydrobiopterin + Oxygen <=> L-Tyrosine + 4a-Hydroxytetrahydrobiopterin (R07211, EC 1.14.16.1). Catalysed by phenylalanine-4-hydroxylase: 120423027.
  4a-Hydroxytetrahydrobiopterin <=> Dihydrobiopterin. 4a-Hydroxytetrahydrobiopterin <=> Dihydrobiopterin + H2O (R04734, EC 4.2.1.96). Catalysed by 4a-hydroxytetrahydrobiopterin dehydratase: Pcd (120416250).
  Tetrahydrobiopterin <=> 4a-Hydroxytetrahydrobiopterin. L-Tyrosine + Tetrahydrobiopterin + Oxygen <=> 3,4-Dihydroxy-L-phenylalanine + 4a-Hydroxytetrahydrobiopterin (R07212, EC 1.14.16.2). Catalysed by tyrosine 3-monooxygenase: ple.
  Tetrahydrobiopterin <=> 4a-Hydroxytetrahydrobiopterin. L-Tryptophan + Tetrahydrobiopterin + Oxygen <=> 5-Hydroxy-L-tryptophan + 4a-Hydroxytetrahydrobiopterin (R07213, EC 1.14.16.4). Catalysed by tryptophan 5-monooxygenase: Trhn.
  Tetrahydrobiopterin <=> 6-(1'-Hydroxy-2'-oxopropyl)-tetrahydropterin. Tetrahydrobiopterin + NADP+ <=> 6-(1'-Hydroxy-2'-oxopropyl)-tetrahydropterin + NADPH + H+ (R11764, EC 1.1.1.21). Catalysed by aldehyde reductase: 120419472, 120427684, 120428922, 120428923, 120428924, 120428925, 120428926, 120428927, 120431321.
  6-(1'-Hydroxy-2'-oxopropyl)-tetrahydropterin <=> 6-Pyruvoyltetrahydropterin. 6-(1'-Hydroxy-2'-oxopropyl)-tetrahydropterin + NADP+ <=> 6-Pyruvoyltetrahydropterin + NADPH + H+ (R11763, EC 1.1.1.153). Catalysed by sepiapterin reductase: 120413633, 120429870.
  Tetrahydrobiopterin <=> 7,8-Dihydrobiopterin. Tetrahydrobiopterin + NADP+ <=> 7,8-Dihydrobiopterin + NADPH + H+ (R11765, EC 1.5.1.3). Catalysed by dihydrofolate reductase: Dhfr.
  N-Acetylneuraminate <=> N-Acetyl-D-mannosamine. N-Acetylneuraminate <=> N-Acetyl-D-mannosamine + Pyruvate (R01811, EC 4.1.3.3). Catalysed by N-acetylneuraminate lyase: 120417808.
  Tyramine <=> 4-Hydroxyphenylacetaldehyde. Tyramine + H2O + Oxygen <=> 4-Hydroxyphenylacetaldehyde + Ammonia + Hydrogen peroxide (R02382, EC 1.4.3.4). Catalysed by monoamine oxidase: shps.
  Very-long-chain acyl-CoA <=> Very-long-chain trans-2,3-dehydroacyl-CoA. Very-long-chain acyl-CoA + NADP+ <=> Very-long-chain trans-2,3-dehydroacyl-CoA + NADPH + H+ (R10828, EC 1.3.1.93). Catalysed by very-long-chain enoyl-CoA reductase: Sc2 (120414909).
  Sphinganine <=> Sphinganine 1-phosphate. ATP + Sphinganine <=> ADP + Sphinganine 1-phosphate (R02976, EC 2.7.1.91). Catalysed by sphingosine kinase: Sk2.
  Sphinganine 1-phosphate <=> Ethanolamine phosphate. Sphinganine 1-phosphate <=> Ethanolamine phosphate + Hexadecanal (R02464, EC 4.1.2.27). Catalysed by sphinganine-1-phosphate aldolase: Sply.
  Ethanolamine phosphate <=> Acetaldehyde. Ethanolamine phosphate + H2O <=> Acetaldehyde + Ammonia + Orthophosphate (R00748, EC 4.2.3.2). Catalysed by ethanolamine-phosphate phospho-lyase: 120426460, 120430556.
  Sphinganine <=> Dihydroceramide. Dihydroceramide + H2O <=> Fatty acid + Sphinganine (R06518, EC 3.5.1.23). Catalysed by neutral ceramidase: CDase, 120414159.
  Sphinganine <=> Sphinganine 1-phosphate. Sphinganine 1-phosphate + H2O <=> Sphinganine + Orthophosphate (R06520, EC 3.1.3.4). Catalysed by phospholipid phosphatase: 120414673, 120426026; sphingosine-1-phosphate phosphatase 1: 120428153.
  Phytosphingosine <=> Phytoceramide. Phytoceramide + H2O <=> Fatty acid + Phytosphingosine (R06528, EC 3.5.1.23). Catalysed by neutral ceramidase: CDase, 120414159.
  N-Acylsphingosine <=> Ceramide 1-phosphate. ATP + N-Acylsphingosine <=> ADP + Ceramide 1-phosphate (R01495, EC 2.7.1.138). Catalysed by ceramide kinase: 120425467.
  N-Acylsphingosine <=> Sphingosine. Acyl-CoA + Sphingosine <=> CoA + N-Acylsphingosine (R01496, EC 2.3.1.291). Catalysed by sphingoid base N-palmitoyltransferase: 120414849.
  Sphingosine <=> Sphingosine 1-phosphate. Sphingosine 1-phosphate + H2O <=> Sphingosine + Orthophosphate (R06521, EC 3.1.3.4). Catalysed by phospholipid phosphatase: 120414673, 120426026; sphingosine-1-phosphate phosphatase 1: 120428153.
  N-Acylsphingosine <=> Glucosylceramide. Glucosylceramide + H2O <=> D-Glucose + N-Acylsphingosine (R01498, EC 3.2.1.45). Catalysed by glucosylceramidase: 120432131; non-lysosomal glucosylceramidase: 120413545.
  N-Acylsphingosine <=> Sphingomyelin. Sphingomyelin + H2O <=> N-Acylsphingosine + Choline phosphate (R02541, EC 3.1.4.12). Catalysed by sphingomyelin phosphodiesterase: 120416399, 120416410, 120416411, 120416412, 120416413, 120416814; sphingomyelin phosphodiesterase 2: nSMase (120421137); sphingomyelin phosphodiesterase 4: 120414162.
  N-Acylsphingosine <=> Ceramide 1-phosphate. Ceramide 1-phosphate + H2O <=> N-Acylsphingosine + Orthophosphate (R06522, EC 3.1.3.4). Catalysed by phospholipid phosphatase: 120414673, 120426026; sphingosine-1-phosphate phosphatase 1: 120428153.
  N-Acylsphingosine <=> Sphingomyelin. N-Acylsphingosine + Phosphatidylcholine <=> Sphingomyelin + 1,2-Diacyl-sn-glycerol (R08969, EC 2.7.8.27). Catalysed by sphingomyelin synthase / ceramide phosphoethanolamine synthase / phosphatidylethanolamine phospholipase C: 120423470.
  S-(Hydroxymethyl)glutathione <=> S-Formylglutathione. S-(Hydroxymethyl)glutathione + NAD+ <=> S-Formylglutathione + NADH + H+ (R06983, EC 1.1.1.284). Catalysed by S-(hydroxymethyl)glutathione dehydrogenase / alcohol dehydrogenase: Fdh.
  S-Formylglutathione <=> Formate. S-Formylglutathione + H2O <=> Formate + Glutathione (R00527, EC 3.1.2.12). Catalysed by S-formylglutathione hydrolase: 120419712.
  (GlcNAc)2 (Man)5 (Asn)1 <=> (GlcNAc)3 (Man)5 (Asn)1. UDP-N-acetyl-D-glucosamine + G00012 <=> UDP + G00013 (R05983, EC 2.4.1.101). Catalysed by alpha-1,3-mannosyl-glycoprotein beta-1,2-N-acetylglucosaminyltransferase: 120423785.
  (GalNAc)2 (GlcA)1 (S)2 <=> DWA-2. G12336 + H2O <=> DWA-2 + N-Acetylgalactosamine 4-sulfate (R07825, EC 3.2.1.35). Catalysed by hyaluronoglucosaminidase: 120416432, 120416735, 120424997.
  Molybdoenzyme molybdenum cofactor <=> Thio-molybdenum cofactor. Molybdoenzyme molybdenum cofactor + L-Cysteine + Reduced acceptor + H+ <=> Thio-molybdenum cofactor + L-Alanine + H2O + Acceptor (R11583, EC 2.8.1.9). Catalysed by molybdenum cofactor sulfurtransferase: 120427567, mal (120430610).
  Dopamine <=> 3,4-Dihydroxyphenylacetaldehyde. Dopamine + H2O + Oxygen <=> 3,4-Dihydroxyphenylacetaldehyde + Ammonia + Hydrogen peroxide (R04300, EC 1.4.3.4). Catalysed by monoamine oxidase: shps.
  3-Methoxytyramine <=> 3-Methoxy-4-hydroxyphenylacetaldehyde. 3-Methoxytyramine + H2O + Oxygen <=> 3-Methoxy-4-hydroxyphenylacetaldehyde + Hydrogen peroxide + Ammonia (R04890, EC 1.4.3.4). Catalysed by monoamine oxidase: shps.
  3-Methoxy-4-hydroxyphenylacetaldehyde <=> Homovanillate. 3-Methoxy-4-hydroxyphenylacetaldehyde + NAD+ + H2O <=> Homovanillate + NADH + H+ (R04888, EC 1.2.1.5). Catalysed by aldehyde dehydrogenase (NAD(P)+): 120417471.
  3-Methoxy-4-hydroxyphenylacetaldehyde <=> Homovanillate. 3-Methoxy-4-hydroxyphenylacetaldehyde + NADP+ + H2O <=> Homovanillate + NADPH + H+ (R04889, EC 1.2.1.5). Catalysed by aldehyde dehydrogenase (NAD(P)+): 120417471.
  gamma-L-Glutamyl-L-cysteine <=> 5-Oxoproline + L-Cysteine (R02743, EC 4.3.2.9). Catalysed by gamma-glutamylcyclotransferase: 120416669.
  5-Oxoproline <=> L-Glutamate. ATP + 5-Oxoproline + 2 H2O <=> ADP + Orthophosphate + L-Glutamate (R00251, EC 3.5.2.9). Catalysed by 5-oxoprolinase (ATP-hydrolysing): 120420631.
  Propanoate <=> Propanoyl-CoA. ATP + Propanoate + CoA <=> AMP + Diphosphate + Propanoyl-CoA (R00925, EC 6.2.1.1). Catalysed by acetyl-CoA synthetase: AcCoAS.
  D-Tagatose 6-phosphate <=> D-Tagatose 1,6-bisphosphate. D-Tagatose 6-phosphate + ATP <=> D-Tagatose 1,6-bisphosphate + ADP (R03236, EC 2.7.1.11). Catalysed by 6-phosphofructokinase 1: Pfk.
  D-Tagatose 6-phosphate <=> D-Tagatose 1,6-bisphosphate. CTP + D-Tagatose 6-phosphate <=> CDP + D-Tagatose 1,6-bisphosphate (R03237, EC 2.7.1.11). Catalysed by 6-phosphofructokinase 1: Pfk.
  D-Tagatose 6-phosphate <=> D-Tagatose 1,6-bisphosphate. UTP + D-Tagatose 6-phosphate <=> UDP + D-Tagatose 1,6-bisphosphate (R03238, EC 2.7.1.11). Catalysed by 6-phosphofructokinase 1: Pfk.
  D-Tagatose 6-phosphate <=> D-Tagatose 1,6-bisphosphate. ITP + D-Tagatose 6-phosphate <=> IDP + D-Tagatose 1,6-bisphosphate (R03239, EC 2.7.1.11). Catalysed by 6-phosphofructokinase 1: Pfk.
  D-myo-Inositol 1,4,5-trisphosphate <=> 1D-myo-Inositol 1,4-bisphosphate. D-myo-Inositol 1,4,5-trisphosphate + H2O <=> 1D-myo-Inositol 1,4-bisphosphate + Orthophosphate (R03394, EC 3.1.3.56). Catalysed by inositol polyphosphate 5-phosphatase INPP5A: 5PtaseI; inositol polyphosphate 5-phosphatase INPP5J/K: 120416990.
  myo-Inositol 4-phosphate <=> myo-Inositol. myo-Inositol 4-phosphate + H2O <=> myo-Inositol + Orthophosphate (R01186, EC 3.1.3.25). Catalysed by myo-inositol-1(or 4)-monophosphatase: 120415407, 120415408, 120420653.
  D-myo-Inositol 1,4,5-trisphosphate <=> 1D-myo-Inositol 1,3,4,5-tetrakisphosphate. 1D-myo-Inositol 1,3,4,5-tetrakisphosphate + H2O <=> D-myo-Inositol 1,4,5-trisphosphate + Orthophosphate (R03434, EC 3.1.3.62). Catalysed by multiple inositol-polyphosphate phosphatase / 2,3-bisphosphoglycerate 3-phosphatase: 120413224, 120413265, Mipp2.
  D-myo-Inositol 1,4,5-trisphosphate <=> 1D-myo-Inositol 1,4,5,6-tetrakisphosphate. ATP + D-myo-Inositol 1,4,5-trisphosphate <=> ADP + 1D-myo-Inositol 1,4,5,6-tetrakisphosphate (R05800, EC 2.7.1.151). Catalysed by inositol-polyphosphate multikinase: 120416726, 128092762.
  1D-myo-Inositol 1,4,5,6-tetrakisphosphate <=> 1D-myo-Inositol 1,3,4,5,6-pentakisphosphate. ATP + 1D-myo-Inositol 1,4,5,6-tetrakisphosphate <=> ADP + 1D-myo-Inositol 1,3,4,5,6-pentakisphosphate (R05801, EC 2.7.1.151). Catalysed by inositol-polyphosphate multikinase: 120416726, 128092762.
  4-Aminobutyraldehyde <=> 4-Aminobutanoate. 4-Aminobutyraldehyde + NADP+ + H2O <=> 4-Aminobutanoate + NADPH + H+ (R01986, EC 1.2.1.3). Catalysed by aldehyde dehydrogenase (NAD+): Aldh-III, 120418640, 120427860, Aldh; aldehyde dehydrogenase family 7 member A1: Aldh7A1.
  4-Aminobutyraldehyde <=> 4-Aminobutanoate. 4-Aminobutyraldehyde + NAD+ + H2O <=> 4-Aminobutanoate + NADH + H+ (R02549, EC 1.2.1.3). Catalysed by aldehyde dehydrogenase (NAD+): Aldh-III, 120418640, 120427860, Aldh; aldehyde dehydrogenase family 7 member A1: Aldh7A1.
  Putrescine <=> N-Acetylputrescine. Acetyl-CoA + Putrescine <=> CoA + N-Acetylputrescine (R01154, EC 2.3.1.57). Catalysed by diamine N-acetyltransferase: 120417913.
  Spermidine <=> Spermine. S-Adenosylmethioninamine + Spermidine <=> 5'-Methylthioadenosine + Spermine (R02869, EC 2.5.1.22). Catalysed by spermine synthase: Sms (120417464).
  5-Hydroxy-N-formylkynurenine <=> 5-Hydroxykynurenine. 5-Hydroxy-N-formylkynurenine + H2O <=> 5-Hydroxykynurenine + Formate (R04911, EC 3.5.1.9). Catalysed by arylformamidase: 120423390.
  L-Noradrenaline <=> 3,4-Dihydroxymandelaldehyde. L-Noradrenaline + H2O + Oxygen <=> 3,4-Dihydroxymandelaldehyde + Ammonia + Hydrogen peroxide (R02532, EC 1.4.3.4). Catalysed by monoamine oxidase: shps.
  3,4-Dihydroxymandelaldehyde <=> L-Adrenaline. L-Adrenaline + H2O + Oxygen <=> 3,4-Dihydroxymandelaldehyde + Methylamine + Hydrogen peroxide (R02919, EC 1.4.3.4). Catalysed by monoamine oxidase: shps.
  L-Metanephrine <=> 3-Methoxy-4-hydroxyphenylglycolaldehyde. L-Metanephrine + H2O + Oxygen <=> 3-Methoxy-4-hydroxyphenylglycolaldehyde + Hydrogen peroxide + Methylamine (R04894, EC 1.4.3.4). Catalysed by monoamine oxidase: shps.
  3-Methoxy-4-hydroxyphenylglycolaldehyde <=> 3-Methoxy-4-hydroxymandelate. 3-Methoxy-4-hydroxyphenylglycolaldehyde + NAD+ + H2O <=> 3-Methoxy-4-hydroxymandelate + NADH + H+ (R04891, EC 1.2.1.5). Catalysed by aldehyde dehydrogenase (NAD(P)+): 120417471.
  3-Methoxy-4-hydroxyphenylglycolaldehyde <=> 3-Methoxy-4-hydroxymandelate. 3-Methoxy-4-hydroxyphenylglycolaldehyde + NADP+ + H2O <=> 3-Methoxy-4-hydroxymandelate + NADPH + H+ (R04892, EC 1.2.1.5). Catalysed by aldehyde dehydrogenase (NAD(P)+): 120417471.
  3,4-Dihydroxymandelaldehyde <=> 3,4-Dihydroxyphenylethyleneglycol. 3,4-Dihydroxyphenylethyleneglycol + NAD+ <=> 3,4-Dihydroxymandelaldehyde + NADH + H+ (R04880, EC 1.1.1.1). Catalysed by S-(hydroxymethyl)glutathione dehydrogenase / alcohol dehydrogenase: Fdh.
  3,4-Dihydroxymandelaldehyde <=> 3,4-Dihydroxymandelate. 3,4-Dihydroxymandelaldehyde + NAD+ + H2O <=> 3,4-Dihydroxymandelate + NADH + H+ (R04882, EC 1.2.1.5). Catalysed by aldehyde dehydrogenase (NAD(P)+): 120417471.
  3,4-Dihydroxymandelaldehyde <=> 3,4-Dihydroxymandelate. 3,4-Dihydroxymandelaldehyde + NADP+ + H2O <=> 3,4-Dihydroxymandelate + NADPH + H+ (R04883, EC 1.2.1.5). Catalysed by aldehyde dehydrogenase (NAD(P)+): 120417471.
  L-Normetanephrine <=> 3-Methoxy-4-hydroxyphenylglycolaldehyde. L-Normetanephrine + H2O + Oxygen <=> 3-Methoxy-4-hydroxyphenylglycolaldehyde + Ammonia + Hydrogen peroxide (R04893, EC 1.4.3.4). Catalysed by monoamine oxidase: shps.
